# Biosynthesis of nucleotide sugars - Gracilinema caldarium
KEGG pathway scd01250
Organism: Gracilinema caldarium (Prokaryotes > Bacteria > Spirochaetota > Gracilinema)
The steps and any description are KEGG's general ones. This genome's genes are matched to them by orthology.
Class: Pathway map

dTDP-L-Rha biosynthesis, Glc-1P => dTDP-L-Rha (module M00793, complete in this genome)
1. D-Glucose 1-phosphate => dTDP-glucose. dTTP + D-Glucose 1-phosphate <=> Diphosphate + dTDP-glucose (R02328, EC 2.7.7.24). Catalysed by glucose-1-phosphate thymidylyltransferase: Spica_0528.
2. dTDP-glucose => dTDP-4-oxo-6-deoxy-D-glucose. dTDP-glucose <=> dTDP-4-oxo-6-deoxy-D-glucose + H2O (R06513, EC 4.2.1.46). Catalysed by dTDP-glucose 4,6-dehydratase: Spica_0535, Spica_1328.
3. dTDP-4-oxo-6-deoxy-D-glucose <=> dTDP-4-dehydro-beta-L-rhamnose (R06514, EC 5.1.3.13). Catalysed by dTDP-4-dehydrorhamnose 3,5-epimerase: Spica_0529, Spica_1326.
4. dTDP-4-dehydro-beta-L-rhamnose => dTDP-L-rhamnose. dTDP-L-rhamnose + NADP+ <=> dTDP-4-dehydro-beta-L-rhamnose + NADPH + H+ (R02777, EC 1.1.1.133). Catalysed by dTDP-4-dehydrorhamnose reductase: Spica_0530, Spica_1327.

UDP-L-FucNAc biosynthesis, UDP-GlcNAc => UDP-L-FucNAc (module M00923, complete in this genome)
1. UDP-N-acetyl-alpha-D-glucosamine => UDP-2-acetamido-2,6-dideoxy-beta-L-arabino-hexos-4-ulose. UDP-N-acetyl-alpha-D-glucosamine <=> UDP-2-acetamido-2,6-dideoxy-beta-L-arabino-hexos-4-ulose + H2O (R09697, EC 4.2.1.115). Catalysed by UDP-N-acetylglucosamine 4,6-dehydratase: Spica_0524.
2. UDP-2-acetamido-2,6-dideoxy-beta-L-arabino-hexos-4-ulose <=> UDP-2-acetamido-2,6-dideoxy-beta-L-lyxo-4-hexulose (R12553, EC 1.1.1.367). Catalysed by UDP-2-acetamido-2,6-beta-L-arabino-hexul-4-ose reductase: Spica_0525.
3. UDP-2-acetamido-2,6-dideoxy-beta-L-lyxo-4-hexulose => UDP-2-acetamido-2,6-dideoxy-beta-L-talose. UDP-2-acetamido-2,6-dideoxy-beta-L-lyxo-4-hexulose + NADPH + H+ <=> UDP-2-acetamido-2,6-dideoxy-beta-L-talose + NADP+ (R12552, EC 1.1.1.367). Catalysed by UDP-2-acetamido-2,6-beta-L-arabino-hexul-4-ose reductase: Spica_0525.
4. UDP-2-acetamido-2,6-dideoxy-beta-L-talose <=> UDP-N-acetyl-beta-L-fucosamine (R10676, EC 5.1.3.28). Catalysed by UDP-N-acetyl-L-fucosamine synthase: Spica_0526.

UDP-Glc biosynthesis, Glc => UDP-Glc (module M00549, complete in this genome)
1. alpha-D-Glucose => alpha-D-Glucose 6-phosphate. ATP + alpha-D-Glucose <=> ADP + alpha-D-Glucose 6-phosphate (R01786, EC 2.7.1.1). Catalysed by hexokinase: Spica_0992.
2. alpha-D-Glucose 6-phosphate => D-Glucose 1-phosphate. D-Glucose 1-phosphate <=> alpha-D-Glucose 6-phosphate (R00959, EC 5.4.2.2). Catalysed by phosphoglucomutase: Spica_1029, Spica_1039.
3. D-Glucose 1-phosphate => UDP-glucose. UTP + D-Glucose 1-phosphate <=> Diphosphate + UDP-glucose (R00289, EC 2.7.7.9). Catalysed by UTP--glucose-1-phosphate uridylyltransferase: Spica_2096.

CMP-Leg5Ac7Ac biosynthesis, UDP-BacNAc4NAc => CMP-Leg5Ac7Ac (module M01011, complete in this genome)
1. UDP-N,N'-diacetylbacillosamine => 2,4-Diacetamido-2,4,6-trideoxy-D-mannopyranose. UDP-N,N'-diacetylbacillosamine + H2O <=> UDP + 2,4-Diacetamido-2,4,6-trideoxy-D-mannopyranose (R10187, EC 3.2.1.184). Catalysed by GDP/UDP-N,N'-diacetylbacillosamine 2-epimerase (hydrolysing): Spica_0511.
2. 2,4-Diacetamido-2,4,6-trideoxy-D-mannopyranose => N,N'-Diacetyllegionaminate. 2,4-Diacetamido-2,4,6-trideoxy-D-mannopyranose + Phosphoenolpyruvate + H2O <=> N,N'-Diacetyllegionaminate + Orthophosphate (R10304, EC 2.5.1.101). Catalysed by N,N'-diacetyllegionaminate synthase: Spica_0510.
3. N,N'-Diacetyllegionaminate => CMP-N,N'-diacetyllegionaminate. CTP + N,N'-Diacetyllegionaminate <=> CMP-N,N'-diacetyllegionaminate + Diphosphate (R10182, EC 2.7.7.82). Catalysed by CMP-N,N'-diacetyllegionaminic acid synthase: Spica_0514.

UDP-Gal biosynthesis, Gal => UDP-Gal (module M00554, complete in this genome)
1. alpha-D-Galactose => alpha-D-Galactose 1-phosphate. ATP + alpha-D-Galactose <=> ADP + alpha-D-Galactose 1-phosphate (R01092, EC 2.7.1.6). Catalysed by galactokinase: Spica_0453, Spica_1313.
2. alpha-D-Galactose 1-phosphate => UDP-alpha-D-galactose. UDP-glucose + alpha-D-Galactose 1-phosphate <=> D-Glucose 1-phosphate + UDP-alpha-D-galactose (R00955, EC 2.7.7.12). Catalysed by UDPglucose--hexose-1-phosphate uridylyltransferase: Spica_0454.

UDP-GlcA/GalA biosynthesis, UDP-Glc => UDP-GlcA => UDP-GalA (module M00999, complete in this genome)
1. UDP-glucose => UDP-glucuronate. UDP-glucose + H2O + 2 NAD+ <=> UDP-glucuronate + 2 NADH + 2 H+ (R00286, EC 1.1.1.22). Catalysed by UDPglucose 6-dehydrogenase: Spica_1455.
2. UDP-glucuronate <=> UDP-D-galacturonate (R01385, EC 5.1.3.6). Catalysed by UDP-glucuronate 4-epimerase: Spica_1469.

UDP-MurNAc biosynthesis, Fru-6P => UDP-MurNAc (module M00995, partly present)
1. D-Fructose 6-phosphate => D-Glucosamine 6-phosphate. L-Glutamine + D-Fructose 6-phosphate <=> L-Glutamate + D-Glucosamine 6-phosphate (R00768, EC 2.6.1.16). Catalysed by glutamine---fructose-6-phosphate transaminase (isomerizing): Spica_2048.
2. D-Glucosamine 6-phosphate => alpha-D-Glucosamine 1-phosphate. Reaction R02060. No gene is listed for this step.
3. alpha-D-Glucosamine 1-phosphate => N-Acetyl-alpha-D-glucosamine 1-phosphate. Reaction R05332. No gene is listed for this step.
4. N-Acetyl-alpha-D-glucosamine 1-phosphate => UDP-N-acetyl-alpha-D-glucosamine. Reaction R00416. No gene is listed for this step.
5. UDP-N-acetyl-alpha-D-glucosamine => UDP-N-acetyl-3-(1-carboxyvinyl)-D-glucosamine. Phosphoenolpyruvate + UDP-N-acetyl-alpha-D-glucosamine <=> UDP-N-acetyl-3-(1-carboxyvinyl)-D-glucosamine + Orthophosphate (R00660, EC 2.5.1.7). Catalysed by UDP-N-acetylglucosamine 1-carboxyvinyltransferase: Spica_0225.
6. UDP-N-acetyl-3-(1-carboxyvinyl)-D-glucosamine => UDP-N-acetylmuramate. UDP-N-acetylmuramate + NAD+ <=> UDP-N-acetyl-3-(1-carboxyvinyl)-D-glucosamine + NADH + H+ (R03191, EC 1.3.1.98). Catalysed by UDP-N-acetylmuramate dehydrogenase: Spica_0669. Alternatively: UDP-N-acetylmuramate + NADP+ <=> UDP-N-acetyl-3-(1-carboxyvinyl)-D-glucosamine + NADPH + H+ (R03192, EC 1.3.1.98). Catalysed by UDP-N-acetylmuramate dehydrogenase: Spica_0669.

GDP-D-Rha4N biosynthesis, Fru-6P => GDP-D-Rha4N (module M01006, partly present)
1. D-Fructose 6-phosphate <=> D-Mannose 6-phosphate. D-Mannose 6-phosphate <=> D-Fructose 6-phosphate (R00772, EC 5.3.1.8). Catalysed by mannose-6-phosphate isomerase: Spica_1702.
2. D-Mannose 6-phosphate => D-Mannose 1-phosphate. Reaction R01818. No gene is listed for this step.
3. D-Mannose 1-phosphate => GDP-mannose. GTP + D-Mannose 1-phosphate <=> Diphosphate + GDP-mannose (R00885, EC 2.7.7.13). Catalysed by mannose-1-phosphate guanylyltransferase: Spica_2366.
4. GDP-mannose => GDP-4-dehydro-6-deoxy-D-mannose. Reaction R00888. No gene is listed for this step.
5. GDP-4-dehydro-6-deoxy-D-mannose => GDP-4-amino-4,6-dideoxy-alpha-D-mannose. GDP-4-amino-4,6-dideoxy-alpha-D-mannose + 2-Oxoglutarate <=> GDP-4-dehydro-6-deoxy-D-mannose + L-Glutamate (R10460, EC 2.6.1.102). Catalysed by perosamine synthetase: Spica_0508.

Further reactions
UDP-N-acetyl-2-amino-2-deoxy-D-glucuronate => UDP-2-acetamido-2-deoxy-alpha-D-ribo-hex-3-uluronate. UDP-N-acetyl-2-amino-2-deoxy-D-glucuronate + NAD+ <=> UDP-2-acetamido-2-deoxy-alpha-D-ribo-hex-3-uluronate + NADH + H+ (R10140, EC 1.1.1.335). Catalysed by UDP-N-acetyl-2-amino-2-deoxyglucuronate dehydrogenase: Spica_2851.
D-Mannose => D-Mannose 6-phosphate. ATP + D-Mannose <=> ADP + D-Mannose 6-phosphate (R01326, EC 2.7.1.1). Catalysed by hexokinase: Spica_0992.
UDP-glucose <=> UDP-alpha-D-galactose (R00291, EC 5.1.3.2). Catalysed by UDP-glucose 4-epimerase: Spica_0751.
D-Glucose 1-phosphate => ADP-glucose. ATP + D-Glucose 1-phosphate <=> Diphosphate + ADP-glucose (R00948, EC 2.7.7.27). Catalysed by glucose-1-phosphate adenylyltransferase: Spica_1248.
alpha-D-Glucose 6-phosphate <=> D-Fructose 6-phosphate (R13199, EC 5.3.1.9). Catalysed by glucose-6-phosphate isomerase: Spica_1168.
D-Fructose => D-Fructose 6-phosphate. ATP + D-Fructose <=> ADP + D-Fructose 6-phosphate (R00760, EC 2.7.1.1, 2.7.1.4). Catalysed by hexokinase: Spica_0992; fructokinase: Spica_2257.
D-Glucosamine => D-Glucosamine 6-phosphate. ATP + D-Glucosamine <=> ADP + D-Glucosamine 6-phosphate (R01961, EC 2.7.1.1). Catalysed by hexokinase: Spica_0992.

Modules complete in this genome
UDP-Glc biosynthesis, Glc => UDP-Glc (M00549)
UDP-Gal biosynthesis, Gal => UDP-Gal (M00554)
dTDP-L-Rha biosynthesis, Glc-1P => dTDP-L-Rha (M00793)
UDP-L-FucNAc biosynthesis, UDP-GlcNAc => UDP-L-FucNAc (M00923)
UDP-GlcA/GalA biosynthesis, UDP-Glc => UDP-GlcA => UDP-GalA (M00999)
CMP-Leg5Ac7Ac biosynthesis, UDP-BacNAc4NAc => CMP-Leg5Ac7Ac (M01011)
